target_model_Cluster29_nrps (kaist-sbml/gem): Chloroalkane and chloroalkene degradation
Organism: an organism or community that the file does not name
8 reactions and 3 genes.

reaction | equation | compartment | EC | gene rule | PMID
R05368: cis-1,3-Dichloropropene chlorohydrolase | cis-1,3-Dichloropropene + H2O <-> H+ + Chloride + cis-3-Chloro-2-propene-1-ol | cytoplasm | - | SVEN_RS29295 | -
R05234: cis-3-chloro-2-propene-1-ol:NAD+ oxidoreductase | cis-3-Chloroallyl + H+ + NADH <-> NAD+ + cis-3-Chloro-2-propene-1-ol | cytoplasm | - | SVEN_RS09820 | -
R05367: trans-1,3-Dichloropropene chlorohydrolase | 1,3-Dichloropropene + H2O <-> trans-3-Chloro-2-propene-1-ol + H+ + Chloride | cytoplasm | - | SVEN_RS29295 | -
R05233: trans-3-Chloro-2-propene-1-ol:NAD+ oxidoreductase | NADH + trans-3-Chloroallyl + H+ <-> NAD+ + trans-3-Chloro-2-propene-1-ol | cytoplasm | - | SVEN_RS09820 | -
R05284: 1,2-Dichloroethane halidohydrolase | H2O + 1,2-Dichloroethane <-> 2-Chloroethanol + H+ + Chloride | cytoplasm | - | SVEN_RS29295 | -
R05237: rxn03552 | trans-3-Chloroallyl + H2O <-> trans-3-Chloroacrylic + 2 H+ | cytoplasm | - | SVEN_RS17835 | -
R05238: rxn06890 | cis-3-Chloroallyl + H2O <-> 2 H+ + cis-3-Chloroacrylic | cytoplasm | - | SVEN_RS17835 | -
R05286: Chloroacetaldehyde:NAD+ oxidoreductase | 2 H+ + NADH + Chloroacetic <-> NAD+ + Chloroacetaldehyde + H2O | cytoplasm | - | SVEN_RS17835 | -

Genes: SVEN_RS29295, SVEN_RS09820, SVEN_RS17835